Exchange/demand reaction in Escherichia coli KTE180
Subsystem of AGORA2 Escherichia coli KTE180, a genome-scale metabolic model of Escherichia coli KTE180, version 2.01. It holds 571 reactions and 114 genes.

1. Demand for ATP, Cytosolic
   ATP + Water -> ADP + proton + hydrogenphosphate  (cytosol)

2. DNA replication
   -> DNA replication  (cytosol)
   Genes: unknown gene and (WKY_RS04735 or WP_001298010.1) and WKY_RS11400 and WKY_RS23255 and unknown gene and WKY_RS20635 and (WKY_RS0125980 or WKY_RS00005 or WKY_RS02800) and WKY_RS03540 and WKY_RS04725 and WKY_RS08270 and (WKY_RS08000 or WP_000918851.1) and WKY_RS08185 and (WKY_RS17180 or WP_001680391.1) and WKY_RS21615 and unknown genes and WKY_RS04210 and (WKY_RS04720 or WP_000059111.1) and unknown gene and (WP_001281253.1 or WKY_RS12210) and unknown gene and WKY_RS18260

3. Protein biosynthesis
   -> Protein biosynthesis  (cytosol)
   Genes: WKY_RS06780 and (WKY_RS09070 or WKY_RS02405) and WKY_RS15090 and WKY_RS06855 and WKY_RS06760 and unknown gene and WKY_RS06860 and WKY_RS06820 and WKY_RS06850 and WKY_RS23330 and WKY_RS06635 and WKY_RS06825 and WKY_RS06755 and WKY_RS06745 and WKY_RS15085 and WKY_RS06815 and WKY_RS01930 and WKY_RS05420 and unknown gene and WKY_RS00665 and WKY_RS05415 and WKY_RS10080 and WKY_RS06630 and WKY_RS14400 and unknown gene and WKY_RS19075 and WKY_RS21330 and (WKY_RS03535 or WKY_RS22520) and WKY_RS15100 and WKY_RS20625 and WKY_RS04715 and WKY_RS01635 and WKY_RS10855 and WKY_RS03265 and WKY_RS12785 and (WP_000004421.1 or WKY_RS06905) and WKY_RS01915 and WKY_RS10420 and WKY_RS03255 and WKY_RS07285 and WKY_RS15485 and unknown gene and WKY_RS06870 and WKY_RS18310 and WKY_RS06735 and WKY_RS23240 and WKY_RS07575 and WKY_RS06785 and WKY_RS01920 and WKY_RS05060 and WKY_RS14350 and WKY_RS19240 and WKY_RS06445 and WKY_RS06810 and WKY_RS00655 and WKY_RS06775 and WKY_RS15105 and WKY_RS06835 and WKY_RS06805 and WKY_RS06830 and WKY_RS10405 and WKY_RS03260 and WKY_RS08005 and WKY_RS07290 and WKY_RS15095 and WKY_RS06740 and (WKY_RS06845 or WKY_RS22525) and WKY_RS05065 and WKY_RS07470 and WKY_RS06750 and WKY_RS06765 and WKY_RS06795 and WKY_RS06800 and WKY_RS06770 and WKY_RS07475 and WKY_RS11460 and WKY_RS06790

4. RNA transcription
   -> RNA transcription  (cytosol)
   Genes: (WKY_RS07555 or WP_001031057.1) and (WP_000239730.1 or WKY_RS04710) and WKY_RS10415 and WKY_RS06865 and WKY_RS11760 and WKY_RS08050 and WKY_RS03250 and (WKY_RS07995 or WP_000437380.1) and (WP_001680573.1 or WKY_RS10620) and unknown genes and WKY_RS03245

Boundary reactions, cytosol, leaves the system: 4-Hydroxy-benzyl alcohol; 5-deoxyribose; 5-Methylthio-D-ribose; S-Adenosyl-4-methylthio-2-oxobutanoate; glycolaldehyde; Hydroquinone; Sodium; Biotin; 5-Deoxyadenosine; glycine betaine; KDO(2)-lipid IV(A) with laurate; teichuronic acid (GlcA + GalNac, 45 repeating unit); [ThiS protein].

Boundary reactions, cytosol, both ways: 4,5-dihydroxy-2,3-pentanedione; Produced biomass; 5,6-Dimethylbenzimidazole; Sulfur; Thiocarboxy-[ThiS protein].

Boundary reactions, extracellular space, both ways: 1,5-Diaminopentane; 1-hydroxy S-ibuprofen; 1-hydroxy S-ibuprofen-glucuronide; 1-OH-midazolam-glucuronide; 1-OH-midazolam; 2-Dehydro-3-deoxy-D-gluconate; 2-Demethylmenaquinone 8; 2-hydroxy-atorvastatin-acid / ortho-hydroxy-atorvastatin acid; 2-hydroxy-atorvastatin-acyl-glucuronide; 2-hydroxy-atorvastatin-lactone / ortho-hydroxy-atorvastatin lactone; 2-hydroxy-atorvastatin-lactone-glucuronide; 2-hydroxy-S-ibuprofen; 2-hydroxy S-ibuprofen-glucuronide; 2-Oxobutanoate; 2-Hydroxycarbamazepine; 2-Hydroxy Carbamazepine Glucuronide; 2-Hydroxymetronidazole; 2-Hydroxymetronidazole Glucuronide; 3-hydroxy S-ibuprofen; 3-hydroxy S-ibuprofen-glucuronide; 3-methoxy-acetaminophen; 3-Hydroxycarbamazepine; 3-Hydroxy Carbamazepine Glucuronide; 3-Hydroxydesloratadine; 3-Hydroxydesloratadine Glucuronide; 3-Hydroxy N-Desethylamiodarone (3-Hydroxy_MDEA) (M8); 3-Hydroxy N-Desethylamiodarone Glucuronide (3-Hydroxy_MDEA_Glc) (M15); 3-Hydroxymorphinan; 3-Hydroxymorphinan O-Glucuronide; 4-Aminobutanoate; 4-Aminobenzoate; 4-Dehydroxytempol; 4-Dehydroxytempol 1-O-Glucuronide; 4-OH-midazolam-glucuronide; 4-Hydroxydiclofenac; 4-Hydroxydiclofenac Glucuronide; 4-Hydroxybenzyl Ketoprofen; 4-Hydroxybenzyl Ketoprofen Glucuronide; 4-Hydroxy Levamisole (M1); 4-Hydroxy Levamisole Glucuronide; 4-Hydroxymethamphetamine; 4-Hydroxymethamphetamine Glucuronide; 4-Hydroxypropanolol; 4-Hydroxypropranolol Glucuronide; 4-Hydroxytriazolam; 4-Hydroxy Triazolam Glucuronide; 4-Hydroxyvoriconazole; 4-Hydroxyvoriconazole Glucuronide; 4-OH-midazolam; 5-Aminosalicylic Acid (Mesalamine); 5-Fluorouracil; 5-Methyltetrahydrofolate; 5-Hydroxy-Sulfapyridine; 5-Hydroxy-Sulfapyridine-O-Glucuronide; 5-hydroxy-fluvastatin; 5-hydroxy-fluvastatin-glucuronide; 6-beta-OH-gliclazide; 6-beta-OH-gliclazide-glucuronide; 6-hydroxy-fluvastatin; 6-hydroxy-fluvastatin-glucuronide; 7-beta-OH-gliclazide; 7-beta-OH-gliclazide-glucuronide; 7-Dehydrochenodeoxycholate; 3alpha,12alpha-Dihydroxy-7-oxo-5beta-cholanate; 7-hydroxy-Efavirenz; 7-hydroxy-Efavirenz Glucuronide; 8,14-Dihydroxyefavirenz; 8,14-Dihydroxyefavirenz Glucuronide; 8-hydroxy-Efavirenz; 8-hydroxy-Efavirenz Glucuronide; chenodeoxycholate; L-cysteate(1-); N-Hydroxylated Phenacetin; N-Hydroxylated Phenacetin Glucuronide; R-6-Hydroxywarfarin; R-6-Hydroxywarfarin Glucuronate; R-7-Hydroxywarfarin; R-7-Hydroxy Warfarin Glucuronate; R-8-Hydroxywarfarin; R-8-Hydroxywarfarin Glucuronate; S-4-Hydroxywarfarin; S-4-Hydroxywarfarin Glucuronate; S-6-Hydroxywarfarin; S-6-Hydroxywarfarin Glucuronate; Acetate; N-Acetyl-5-Aminosalicylic Acid; Acetyl 4-Aminobenzoylglycine; Acetyl 4-Aminobenzoylglycine Glucuronide; Acetoacetate; Acetaldehyde; N-acetyl-D-glucosamine; N-Acetylisoniazid; acetaminophen/ paracetamol; Acetaminophen Glucuronide; Acetaminophen glucuronide; Adenosine; Adenosylcobalamin; 2-Oxoglutarate; D-alanine; L-alanine; L-alanyl-L-aspartate; L-alanyl-L-glutamine; L-alanyl-L-glutamate; L-alanylglycine; L-alanyl-L-histidine; L-alanyl-L-leucine; L-alanyl-L-threonine; Allantoin; 4-Hydroxyalprazolam; 4-Hydroxyalprazolam Glucuronide; Alpha-Hydroxyalprazolam; Alpha-Hydroxyalprazolam Glucuronide; Desmethylalfentanil (AM14); Desmethylalfentanil Glucuronide (AM14 Glucuronide); AM1c (cyclosporine); AM1c-glucuronide (cyclosporine); N-(4-Hydroxyphenyl)Propanamide (AM5); N-(4-Hydroxyphenyl)Propanamide Glucuronide (AM5 Glucuronide); Desmethylnoralfentanil (AM6); Desmethylnoralfentanil Glucuronide (AM6 Glucuronide); Amiodarone; Carboxylamiodarone (M12); Carboxylamiodarone Glucuronide (M19); Amiodarone Glucuronide (M16); 4-Aminobenzoylglycine; 4-Aminobenzoylglycine Glucuronide; Oxidation Product Of M3 M6; Amantadine M6 Glucuronide; L-arabinose; Arbutin; L-arginine; L-asparagine; L-aspartate; atorvastatin-acid; atorvastatin-acyl-glucuronide / G2; atorvastatin-ether-glucuronide -G1; atorvastatin-lactone; atorvastatin-lactone-ether-glucuronide / G3; (Bis-(P-Hydroxyphenyl)-Pyridyl-2-Methane; Bis-(P-Hydroxy-Phenyl)-Pyridyl-2-Methane Glucuronide; BILR 355; BILR M10; BILR M12; BILR M14; BILR M15; BILR M16; BILR M7; Bosentan; Bosentan Glucuronide; Biotin.

Boundary reactions, extracellular space, both ways: Butyrate; butanesulfonate; benzoate; Benzoic Acid Glucuronide; Benzamide; calcium(2+); S-carboxy ibuprofen; S-carboxy ibuprofen glucuronide; Cob(I)alamin; Cob(II)alamin; Carbamazepine; Carbamazepine Glucuronide; Cadmium; CD6168; CD6168 Glucuronide; cellobiose; L-cysteinylglycine; Chloramphenicol; Chloramphenicol 3-Glucuronide; Choline; Cholate; Citrate; Chloride; Celecoxib; Carboxycelecoxib; Carboxycelecoxib Glucuronide; Celecoxib Glucuronide; Clopidogrel Carboxylic Acid; Clopidogrel Acyl-Beta-D-Glucuronide; Carbon dioxide; Co2+; L-Carnitine; cerivastatin-M1; cerivastatin-M23; cytosine; crotonobetaine; Cu2+; cerivastatin-M1-glucuronide; cerivastatin-M23-glucuronide; Cytidine; Deaminated Amiodarone (M5); Deaminated Amiodarone Glucuronide (M14); 2-deoxyadenosine; Diclofenac; Diclofenac Acyl Glucuronide; deoxycholic acid; Deoxycytidine; Di-N-Desethylamiodarone (DDEA); Di-N-Desethylamiodarone Glucuronide Conjugate (DDEA_Glc); Desmethylastemizole; Desmethylastemozole Glucuronide; Gemcitabine; 2,2-Difluorodeoxyuridine; glycochenodeoxycholate; Deoxyguanosine; 5,6-Dihydro-5-fluorouracil; Digoxin; Digoxin 16-Glucuronide; Deoxyinosine; Deleobuvir; Deleobuvir Glucuronide; Dimethylamine; Dimethyl sulfide; Dimethyl sulfoxide; 5-O-Desmethyl Donepezil; 6-O-Desmethyldonepezil; Donepezil Metabolite M11; Donepezil Metabolite M12; Donepezil Metabolite M13; Donepezil Metabolite M14; Donepezil Metabolite M9; Etravarine Dihydroxylated (M4, M5, M6); Etravarine Dihydroxylated Glucuronide; Dihydroxyvoriconazole; Dihydroxyvoriconazole Glucuronide; 2-deoxy-D-ribose; Deoxyuridine; Dextrorphan; Dextrorphan O-Glucuronide; Efavirenz; Efavirenz Glucuronide; Eltrombopag; Eltrombopag Glucuronide (M2); Eltrombopag M3 (Glucuronide Conjugate); Eltrombopag M4 (Glucuronide Conjugate); Estradiol c; 17beta-estradiol 3-glucosiduronic acid; Estriol c; 16-Glucuronide-estriol; Estrone cytosol; estrone 3-glucosiduronic acid; Ethanolamine; ethanesulfonate; Ethanol; Ezetimibe; Ezetimibe Glucuronide; formaldehyde; 5-Fluorocytosine; Fe2+; Fe3+; Ferrichrome; Folate; Formate; D-Fructose; D-Fructuronate; L-Fucose 1-phosphate; Fumarate; fluvastatin; fluvstatin-glucuronide; des-isopropyl-dihydro-fluvastatin-tetranor; des-isopropyl-dihydro-fluvastatin-tetranor-glucuronide; D-Glucose 6-phosphate; D-Galactose; D-Galactarate; D-Galactonate; galactitol; D-Galacturonate; D-Glucosamine; gamma-butyrobetaine; glycocholate; glucuronide-conjugate of 3-methoxy-acetaminophen; D-glucose; D-gluconate; D-glucarate(2-); D-glucuronate; L-glutamine; Galantamine; Galantamine Glucuronide; L-glutamate; Glycine; Glycyl-L-asparagine; Glycyl-L-aspartate; glycine betaine; Glycerol; Glycerol 3-phosphate; glycolate; Gly-Cys; Glycyl-L-glutamine; Glycyl-L-glutamate; Glycylleucine; Glycyl-L-methionine; Glycylphenylalanine; Glycylproline; Glycyl-L-tyrosine; Gemfibrozil; Gemfibrozil 1-O-Beta-Glucuronide; Gemfibrozil M1 (4-Ring Hydroxylated Metabolite); Gemfibrozil M2 (Benzyl Alcohol Metabolite); Gemfibrozil M3 (Benzoic Acid Metabolite); M3 Glucuronide.

Boundary reactions, extracellular space, both ways: M2 Glucuronide; M1 Glucuronide; Guanosine; glucuronide-thiomethyl-acetaminophen conjugate; proton; Hydrogen; Water; Hexadecanoate (n-C16:0); hexanesulfonate; Hg2+; L-histidine; Hesperetin; Hesperetin 3,7-Diglucuronide; Hesperetin 3-O-Glucuronide (Aglycone Of Hesperidin); Hesperetin 3-O-Sulfate; Hesperetin 3-O-Glucuronide 7-Sulfate; Hesperetin 7-O-Glucuronide (Aglycone Of Hesperidin); Hesperetin 7-O-Sulfate; Hesperetin 7-O-Glucuronide 3-Sulfate; Hypoxanthine; ibuprofen-S; ibuprofen acyl glucuronide; L-Idonate; L-isoleucine; Indomethacin; Indomethacin Glucuronide; indole-3-acetate; Indole; Inosine; Indinavir; Indanyl Glucuronide M1; Isethionic acid; Isoniazid; Isosorbide 5-Mononitrate; Isosorbide 5-Mononitrate 2-Beta-D-Glucuronide; potassium; Ketoprofen (2-(3-Benzoylphenyl)Propionic Acid); Ketoprofen Glucuronide; D-lactate; L-lactate; Lactulose; Lactose; L-leucine; Losartan-E3174/ losartan-M6; Losartan; Losartan-N1-glucuronide; Losartan-M4 (glucuronide derivative); Losartan-N2-glucuronide / Losartan-M7; L-lysine; L-malate; Maltose; Maltohexaose; maltotriose; D-Mannose; D-Mannose 6-phosphate; mannotriose (beta-1,4); Midazolam; Midazolam Glucuronide; Midazolam-Glucuronide; methanol; D-Methionine; L-methionine; L-methionyl-L-alanine; L-methionine-R-sulfoxide; L-Methionine Sulfoxide; magnesium; Misonidazole; Misonidazole Glucuronide; Mn2+; D-Mannitol; 3-(n-Morpholino)Propanesulfonic Acid; Menaquinone 7; Menaquinone 8; Morphine; Morphine 3-Glucuronide; Morphine 6-Glucuronide; methanesulfonate; Metronidazole; Metronidazole Beta-D-Glucuronide; Sodium; Nicotinate; Nicotinamide; Ammonium; NMN; Nitrite; Nitrate; Nisoldipine (M5); Nisoldipine (M5) Glucuronide; Norverapamil; Norverapamil Glucuronide; O2; octadecanoate (n-C18:0); O-Desmethylepigalantamine; O-Desmethylepigalantamine Glucuronide; O-Desmethylgalantamine; O-Desmethylgalantamine Glucuronide; Etravarine Monohydroxylated (M1, M2, M3); Etravarine Monohydroxylated Glucuronide (M7); P-Hydroxyphenobarbital; Phenobarbital O-Glucuronide; Ornithine; oxalate(2-); phenylacetate; Lead; p-Cresol; L-phenylalanine; Protoheme; p-hydroxyphenylpropionic acid; 3-(3-Hydroxyphenyl)Propionate Glucuronide; Phenacetin Glucuronide; hydrogenphosphate; Pimelate; (R)-Pantothenate; Propionate; Diphosphate; Phenylpropanoate; L-proline; Probenecid; Probenecid Acyl Beta-D-Glucuronide; Prontosil; Prontosil Glucuronide; Propranolol; Propranolol Glucuronide; Paroxetine Mi; Paroxetine Mii; Paroxetine Mii Glucuronide; Paroxetine Mi Glucuronide; Putrescine; pitavastatin; pitavastatin-glucuronide; pravastatin; pravastatin glucuronide; Pyridoxamine; Pyridoxal; Pyridoxine; R406; Lactam N-Glucuronide Of R406; R529; Glucuronide R529; R788 (Fostamatinib); Regorafenib; regorafenib-N-ß-glucuronide; Repaglinide; Repaglinide Acyl-Beta-D-Glucuronide; D-ribose; Riboflavin; L-Rhamnose; SKF 104557 (N-Despropyl Ropinirole); SKF 104557 Carbamyl Glucuronide; SKF 96990.

Boundary reactions, extracellular space, both ways: SKF 96990 Glucuronide; Hydroxy Ropinirole; SKF 89124 Glucuronide; rosuvastatin; rosuvastatin-glucuronide; Salicin; Sb-611855 (Intermediate Of M3); Sb_Y (Intermediate Of M4); D-glucitol; SCH 488128; SCH 57871; SCH 57871 Glucuronide; selenate; selenite; D-serine; L-serine; Nw 1689 (N-Dealkylated Safinamide); Nw 1689 Acyl Glucuronide; Sulfathiazole; Sulfathiazole Glucuronide; Siroheme; simvastatin-acyl-glucuronide; 2-Sulfamoylacetylphenol; 2-Sulfamoylacetylphenol Glucuronide; simvastatin dihydroxy acid form; SN-38; SN38 glucuronide; sulfate; Spermidine; Sulfinpyrazone; Sulfinpyrazone Glucuronide; Sulfinpyrazone Sulfone; Sulfinpyrazone Sulfone Glucuronide; Sitagliptin; Sitagliptin M3 (Ether Glucuronide Conjugate Of A Hydroxylated Derivative); Sitagliptin M4 (N-Carbomyl Glucuronide Conjugate); Stachyose; Succinate; Sucrose; sulfoacetate; D-Tagaturonate; N-(2-Methyl-3-Chlorophenyl)-Anthranilic Acid; Taurine; taurocholate; taurochenodeoxycholate; Taurodeoxycholic acid; Troglitazone; Troglitazone Glucuronide; 5,6,7,8-Tetrahydrofolate; Thiamin; L-threonine; thiomethyl-sulphoxide-conjugate-acetaminophen; Thymidine; Tolfenamic Acid; Tolfenamic Acid 1A; Tolfenamic Acid 1B; Tolfenamic Acid 1X; Tolfenamic Acid 2; Tolfenamic Acid 2A; Tolfenamic Acid 3; Tolfenamic Acid 4; N-(2-Hydroxymethyl-3-Chlorophenyl)-Anthranilic Acid; N-(2-Hydroxymethyl-3-Chloro-4-Hydroxyphenyl)-Anthranilic Acid; N-(2-Formyl-3-Chlorophenyl) Anthranilic Acid; N-(2-Methyl-3- Chloro-4-Hydroxyphenyl)-Anthranilic Acid; Tolfenamic Acid M4A; N-(2-Methyl-3-Chloro-5-Hydroxyphenyl)-Anthranilic Acid; Tolfenamic Acid M5A; Tolfenamic Acid M5B; N-(2-Carboxy-3-Chlorophenyl)-Anthranilic Acid; N-(2-Methyl-3-Chloro-4-Metoxyphenyl)-Anthranilic Acid; Telmisartan; Telmisartan Glucuronide; trimethylamine; thiomethyl-conjugate-acetaminophen; Trimethylamine N-oxide; Tolcapone; Tolcapone N-Acetyl Amino Metabolite; Tolcapone N-Acetyl Amino Glucuronide; Tolcapone Amine Derivative; Tolcapone Amine Glucuronide; Tolcapone 3-Beta-D-Glucuronide; Tempol 1-O-Glucuronide And 4-O-Glucoside; Tempol 4-O-Glucoside; Tempol 4-O-Glucuronide; Tempol Hydroxylamine; Trehalose; L-tryptophan; thiomethyl-sulphoxide-acetaminophen-glucuronide; thiosulfate(2-); tetradecanoate (n-C14:0); L-tyrosine; uracil; Uridine; L-valine; Xanthine; xanthosine; aldehydo-D-xylose; Zinc.

Genes: WKY_RS04735, WP_001298010.1, WKY_RS11400, WKY_RS23255, WKY_RS20635, WKY_RS0125980, WKY_RS00005, WKY_RS02800, WKY_RS03540, WKY_RS04725, WKY_RS08270, WKY_RS08000, WP_000918851.1, WKY_RS08185, WKY_RS17180, WP_001680391.1, WKY_RS21615, WKY_RS04210, WKY_RS04720, WP_000059111.1, WP_001281253.1, WKY_RS12210, WKY_RS18260, WKY_RS06780, WKY_RS09070, WKY_RS02405, WKY_RS15090, WKY_RS06855, WKY_RS06760, WKY_RS06860, WKY_RS06820, WKY_RS06850, WKY_RS23330, WKY_RS06635, WKY_RS06825, WKY_RS06755, WKY_RS06745, WKY_RS15085, WKY_RS06815, WKY_RS01930, WKY_RS05420, WKY_RS00665, WKY_RS05415, WKY_RS10080, WKY_RS06630, WKY_RS14400, WKY_RS19075, WKY_RS21330, WKY_RS03535, WKY_RS22520, WKY_RS15100, WKY_RS20625, WKY_RS04715, WKY_RS01635, WKY_RS10855, WKY_RS03265, WKY_RS12785, WP_000004421.1, WKY_RS06905, WKY_RS01915, WKY_RS10420, WKY_RS03255, WKY_RS07285, WKY_RS15485, WKY_RS06870, WKY_RS18310, WKY_RS06735, WKY_RS23240, WKY_RS07575, WKY_RS06785, WKY_RS01920, WKY_RS05060, WKY_RS14350, WKY_RS19240, WKY_RS06445, WKY_RS06810, WKY_RS00655, WKY_RS06775, WKY_RS15105, WKY_RS06835, WKY_RS06805, WKY_RS06830, WKY_RS10405, WKY_RS03260, WKY_RS08005, WKY_RS07290, WKY_RS15095, WKY_RS06740, WKY_RS06845, WKY_RS22525, WKY_RS05065, WKY_RS07470, WKY_RS06750, WKY_RS06765, WKY_RS06795, WKY_RS06800, WKY_RS06770, WKY_RS07475, WKY_RS11460, WKY_RS06790, WKY_RS07555, WP_001031057.1, WP_000239730.1, WKY_RS04710, WKY_RS10415, WKY_RS06865, WKY_RS11760, WKY_RS08050, WKY_RS03250, WKY_RS07995, WP_000437380.1, WP_001680573.1, WKY_RS10620, WKY_RS03245